# Cardiolipin Biosynthesis CL(18:0/18:0/18:1(9Z)/20:5(5Z,8Z,11Z,14Z,17Z)) (SMP0084398, PW085416)

Organism: Caenorhabditis elegans
Category: Metabolite Pathway / Metabolic

## Description
Cardiolipin (CL) is an important component of the inner mitochondrial membrane where it constitutes about 20% of the total lipid composition. It is essential for the optimal function of numerous enzymes that are involved in mitochondrial energy metabolism (Wikipedia). Cardiolipin biosynthesis occurs mainly in the mitochondria, but there also exists an alternative synthesis route for CDP-diacylglycerol that takes place in the endoplasmic reticulum. This second route may supplement this pathway. All membrane-localized enzymes are coloured dark green in the image. First, dihydroxyacetone phosphate (or glycerone phosphate) from glycolysis is used by the cytosolic enzyme glycerol-3-phosphate dehydrogenase [NAD(+)] to synthesize sn-glycerol 3-phosphate. Second, the mitochondrial outer membrane enzyme glycerol-3-phosphate acyltransferase esterifies an acyl-group to the sn-1 position of sn-glycerol 3-phosphate to form 1-acyl-sn-glycerol 3-phosphate (lysophosphatidic acid or LPA). Third, the enzyme 1-acyl-sn-glycerol-3-phosphate acyltransferase converts LPA into phosphatidic acid (PA or 1,2-diacyl-sn-glycerol 3-phosphate) by esterifying an acyl-group to the sn-2 position of the glycerol backbone. PA is then transferred to the inner mitochondrial membrane to continue cardiolipin synthesis. Fourth, magnesium-dependent phosphatidate cytidylyltransferase catalyzes the conversion of PA into CDP-diacylglycerol. Fifth, CDP-diacylglycerol--glycerol-3-phosphate 3-phosphatidyltransferase synthesizes phosphatidylglycerophosphate (PGP). Sixth, phosphatidylglycerophosphatase and protein-tyrosine phosphatase dephosphorylates PGP to form phosphatidylglycerol (PG). Last, cardiolipin synthase catalyzes the synthesis of cardiolipin by transferring a phosphatidyl group from a second CDP-diacylglycerol to PG.

## Proteins
Probable glycerol-3-phosphate dehydrogenase 2 (gpdh-2, P34517); Probable cardiolipin synthase (CMP-forming) (crls-1, O01916); Uncharacterized protein (F13D11.3, Q19388); CDP-diacylglycerol--glycerol-3-phosphate 3-phosphatidyltransferase (pgs-1, Q9BL79); Phosphatidate cytidylyltransferase (cdgs-1, P53439); Putative 1-acyl-sn-glycerol-3-phosphate acyltransferase acl-1 (acl-1, Q93841); Probable glycerol-3-phosphate acyltransferase, mitochondrial (acl-6, Q22949)

## Metabolites
CDP-DG(18:0/18:0); CDP-DG(18:1(9Z)/20:5(5Z,8Z,11Z,14Z,17Z)); CL(18:0/18:0/18:1(9Z)/20:5(5Z,8Z,11Z,14Z,17Z)); Coenzyme A; Cytidine monophosphate; Cytidine triphosphate; Dihydroxyacetone phosphate; Glycerol 3-phosphate; Hydrogen Ion; LPA(18:0/0:0); NAD; NADH; PA(18:0/18:0); PG(18:0/18:0); PGP(18:0/18:0); Phosphate; Pyrophosphate; Stearoyl-CoA; Water

## Reactions
1. NADH + Dihydroxyacetone phosphate + Hydrogen Ion => NAD + Glycerol 3-phosphate; catalyst: Glycerol-3-phosphate dehydrogenase [NAD(+)], cytoplasmic (gpdh-2)
2. Stearoyl-CoA + Glycerol 3-phosphate => Coenzyme A + LPA(18:0/0:0); catalyst: Probable glycerol-3-phosphate acyltransferase, mitochondrial (acl-6)
3. Stearoyl-CoA + LPA(18:0/0:0) => Coenzyme A + PA(18:0/18:0); catalyst: Putative 1-acyl-sn-glycerol-3-phosphate acyltransferase acl-1 (acl-1)
4. Transport: PA(18:0/18:0) [Mitochondrial Outer Membrane] => PA(18:0/18:0) [Mitochondrial Inner Membrane]
5. Cytidine triphosphate + PA(18:0/18:0) => Pyrophosphate + CDP-DG(18:0/18:0); catalyst: Phosphatidate cytidylyltransferase (cdgs-1); EC 2.7.7.41
6. CDP-DG(18:0/18:0) + Glycerol 3-phosphate => Cytidine monophosphate + PGP(18:0/18:0); catalyst: CDP-diacylglycerol--glycerol-3-phosphate 3-phosphatidyltransferase (pgs-1); EC 2.7.8.5
7. Water + PGP(18:0/18:0) => PG(18:0/18:0) + Phosphate; catalyst: Uncharacterized protein (F13D11.3)
8. PG(18:0/18:0) + CDP-DG(18:1(9Z)/20:5(5Z,8Z,11Z,14Z,17Z)) => Cytidine monophosphate + CL(18:0/18:0/18:1(9Z)/20:5(5Z,8Z,11Z,14Z,17Z)); catalyst: Probable cardiolipin synthase (CMP-forming) (crls-1)

## Linked pathways
Glycolysis via Dihydroxyacetone phosphate

## References
PMID 22409430, PMID 28978773, PMID 26121959, PMID 7906398, PMID 9851916, PMID 24449268